A KEGG organism pathway
Organism: Chromobacterium sp. ATCC 53434 (Prokaryotes > Bacteria > Betaproteobacteria > Chromobacterium) (part 1 of 2)
Genes are placed on KEGG's reference pathway by orthology. The organism may not use every step.

[Reaction sequence 1]
Step 1: Oxaloacetate + Propanoyl-CoA <=> 2-Methylcitrate. 2-Methylcitrate + CoA <=> Propanoyl-CoA + Oxaloacetate + H2O (R00931, EC 2.3.3.5). Catalysed by 2-methylcitrate synthase: CXB49_12295.
Step 2: 2-Methylcitrate <=> 2-Methyl-trans-aconitate. 2-Methylcitrate <=> 2-Methyl-trans-aconitate + H2O (R11263, EC 4.2.1.117). Catalysed by 2-methylcitrate dehydratase (2-methyl-trans-aconitate forming): acnD (CXB49_12305).
Step 3: 2-Methyl-trans-aconitate <=> (Z)-But-2-ene-1,2,3-tricarboxylate (R11264, EC 5.3.3.-). Catalysed by 2-methylaconitate isomerase: CXB49_08800, prpF (CXB49_12315).
Step 4: (Z)-But-2-ene-1,2,3-tricarboxylate <=> (2S,3R)-3-Hydroxybutane-1,2,3-tricarboxylate. (2S,3R)-3-Hydroxybutane-1,2,3-tricarboxylate <=> (Z)-But-2-ene-1,2,3-tricarboxylate + H2O (R04425, EC 4.2.1.99). Catalysed by aconitate hydratase 2 / 2-methylisocitrate dehydratase: acnB (CXB49_09640); aconitate hydratase A / 2-methylisocitrate dehydratase: acnA (CXB49_16555).
Step 5: (2S,3R)-3-Hydroxybutane-1,2,3-tricarboxylate <=> Succinate. (2S,3R)-3-Hydroxybutane-1,2,3-tricarboxylate <=> Pyruvate + Succinate (R00409, EC 4.1.3.30). Catalysed by isocitrate/methylisocitrate lyase: CXB49_14205; methylisocitrate lyase: CXB49_12285.
Step 6: Succinate <=> Fumarate. Quinone + Succinate <=> Hydroquinone + Fumarate (R02164, EC 1.3.5.1). Catalysed by succinate dehydrogenase flavoprotein subunit: sdhA (CXB49_16850); succinate dehydrogenase iron-sulfur subunit: sdhB (CXB49_16845); succinate dehydrogenase cytochrome b subunit: sdhC (CXB49_16860); succinate dehydrogenase membrane anchor subunit: sdhD (CXB49_16855).
Step 7: Fumarate <=> (S)-Malate. (S)-Malate <=> Fumarate + H2O (R01082, EC 4.2.1.2). Catalysed by fumarate hydratase, class I: CXB49_04165; fumarate hydratase, class II: fumC (CXB49_16560).
Step 8: (S)-Malate <=> Oxaloacetate. (S)-Malate + NAD+ <=> Oxaloacetate + NADH + H+ (R00342, EC 1.1.1.37). Catalysed by malate dehydrogenase: CXB49_16870.

[Reaction sequence 2 (genes listed for only part of it)]
Step 1: D-Fructose 6-phosphate + D-Glyceraldehyde 3-phosphate <=> D-Erythrose 4-phosphate + D-Xylulose 5-phosphate (R01067, EC 2.2.1.1). Catalysed by transketolase: CXB49_17005, CXB49_18030, CXB49_18035, tkt (CXB49_20695).
Step 2: D-Erythrose 4-phosphate + D-Fructose 6-phosphate <=> Sedoheptulose 7-phosphate + D-Glyceraldehyde 3-phosphate. Sedoheptulose 7-phosphate + D-Glyceraldehyde 3-phosphate <=> D-Erythrose 4-phosphate + D-Fructose 6-phosphate (R08575, EC 2.2.1.2). Catalysed by transaldolase: tal (CXB49_22560).
Step 3: Sedoheptulose 7-phosphate + D-Glyceraldehyde 3-phosphate <=> D-Ribose 5-phosphate + D-Xylulose 5-phosphate (R01641, EC 2.2.1.1). Catalysed by transketolase: CXB49_17005, CXB49_18030, CXB49_18035, tkt.
Step 4: D-Xylulose 5-phosphate <=> D-Ribulose 5-phosphate. D-Ribulose 5-phosphate <=> D-Xylulose 5-phosphate (R01529, EC 5.1.3.1). Catalysed by ribulose-phosphate 3-epimerase: CXB49_11575.
Step 5: D-Ribulose 5-phosphate <=> D-Ribose 5-phosphate. Reaction R01056. No gene is listed for this step.

[Reaction sequence 3]
Step 1: beta-D-Glucose 6-phosphate <=> D-Glucono-1,5-lactone 6-phosphate. beta-D-Glucose 6-phosphate + NADP+ <=> D-Glucono-1,5-lactone 6-phosphate + NADPH + H+ (R02736, EC 1.1.1.363, 1.1.1.49). Catalysed by glucose-6-phosphate 1-dehydrogenase: zwf (CXB49_20290).
Step 2: D-Glucono-1,5-lactone 6-phosphate <=> 6-Phospho-D-gluconate. D-Glucono-1,5-lactone 6-phosphate + H2O <=> 6-Phospho-D-gluconate (R02035, EC 3.1.1.31). Catalysed by 6-phosphogluconolactonase: pgl (CXB49_20295).
Step 3: 6-Phospho-D-gluconate <=> 2-Dehydro-3-deoxy-6-phospho-D-gluconate. 6-Phospho-D-gluconate <=> 2-Dehydro-3-deoxy-6-phospho-D-gluconate + H2O (R02036, EC 4.2.1.12). Catalysed by phosphogluconate dehydratase: CXB49_20285.
Step 4: 2-Dehydro-3-deoxy-6-phospho-D-gluconate <=> D-Glyceraldehyde 3-phosphate + Pyruvate (R05605, EC 4.1.2.14). Catalysed by 2-dehydro-3-deoxyphosphogluconate aldolase / (4S)-4-hydroxy-2-oxoglutarate aldolase: CXB49_20280.

[Reaction sequence 4]
Step 1: Nitrate <=> Nitrite. Nitrite + Acceptor + H2O <=> Nitrate + Reduced acceptor (R00798, EC 1.7.99.-). Catalysed by nitrate reductase / nitrite oxidoreductase, alpha subunit: CXB49_09165; nitrate reductase / nitrite oxidoreductase, beta subunit: narH (CXB49_09170); assimilatory nitrate reductase catalytic subunit: CXB49_11020; nitrate reductase gamma subunit: narI (CXB49_09180).
Step 2: Nitrite <=> Ammonia. Ammonia + 3 NAD+ + 2 H2O <=> Nitrite + 3 NADH + 3 H+ (R00787, EC 1.7.1.4). Catalysed by nitrite reductase [NAD(P)H] small subunit: nirD (CXB49_11025); nitrite reductase [NAD(P)H] large subunit: CXB49_11030. Alternatively: Ammonia + 3 NADP+ + 2 H2O <=> Nitrite + 3 NADPH + 3 H+ (R00789, EC 1.7.1.4). Catalysed by nitrite reductase [NAD(P)H] small subunit: nirD; nitrite reductase [NAD(P)H] large subunit: CXB49_11030.

[Reaction sequence 5]
Step 1: Acetyl-CoA <=> Acetyl phosphate. Acetyl-CoA + Orthophosphate <=> CoA + Acetyl phosphate (R00230, EC 2.3.1.8). Catalysed by phosphate acetyltransferase: CXB49_02690; phosphate acetyltransferase: CXB49_14890.
Step 2: Acetyl phosphate <=> Acetate. ATP + Acetate <=> ADP + Acetyl phosphate (R00315, EC 2.7.2.1). Catalysed by acetate kinase: CXB49_02685, CXB49_14885.

[Reaction sequence 6 (genes listed for only part of it)]
Step 1: Catechol <=> 2-Hydroxymuconate semialdehyde. Reaction R00816. No gene is listed for this step.
Step 2: 2-Hydroxymuconate semialdehyde <=> 2-Hydroxymuconate. 2-Hydroxymuconate semialdehyde + NAD+ + H2O <=> 2-Hydroxymuconate + NADH + H+ (R02762, EC 1.2.1.85). Catalysed by aminomuconate-semialdehyde/2-hydroxymuconate-6-semialdehyde dehydrogenase: CXB49_03835.
Step 3: 2-Hydroxymuconate <=> gamma-Oxalocrotonate (R03966, EC 5.3.2.6). Catalysed by 4-oxalocrotonate tautomerase: CXB49_03850, CXB49_10315.
Step 4: gamma-Oxalocrotonate <=> 2-Hydroxy-2,4-pentadienoate. gamma-Oxalocrotonate <=> 2-Hydroxy-2,4-pentadienoate + CO2 (R02602, EC 4.1.1.77). Catalysed by 2-oxo-3-hexenedioate decarboxylase: dmpH (CXB49_03845).
Step 5: 2-Hydroxy-2,4-pentadienoate <=> 4-Hydroxy-2-oxopentanoate. 2-Hydroxy-2,4-pentadienoate + H2O <=> 4-Hydroxy-2-oxopentanoate (R02601, EC 4.2.1.80). Catalysed by 2-oxopent-4-enoate/cis-2-oxohex-4-enoate hydratase: CXB49_03840.
Step 6: 4-Hydroxy-2-oxopentanoate <=> Pyruvate + Acetaldehyde. Acetaldehyde + Pyruvate <=> 4-Hydroxy-2-oxopentanoate (R00750, EC 4.1.3.39). Catalysed by 4-hydroxy 2-oxovalerate aldolase: dmpG (CXB49_03860).
Step 7: Acetaldehyde <=> Acetyl-CoA. Acetaldehyde + CoA + NAD+ <=> Acetyl-CoA + NADH + H+ (R00228, EC 1.2.1.10). Catalysed by acetaldehyde dehydrogenase / alcohol dehydrogenase: CXB49_16475; acetaldehyde dehydrogenase: CXB49_03855.
Step 8: New starting compound: 4-Methylcatechol <=> 2-Hydroxy-5-methyl-cis,cis-muconic semialdehyde. Reaction R05295. No gene is listed for this step.
Step 9: 2-Hydroxy-5-methyl-cis,cis-muconic semialdehyde <=> 2-Hydroxy-5-methyl-cis,cis-muconate. 2-Hydroxy-5-methyl-cis,cis-muconic semialdehyde + NAD+ + H2O <=> 2-Hydroxy-5-methyl-cis,cis-muconate + NADH + H+ (R05353, EC 1.2.1.85). Catalysed by aminomuconate-semialdehyde/2-hydroxymuconate-6-semialdehyde dehydrogenase: CXB49_03835.
Step 10: 2-Hydroxy-5-methyl-cis,cis-muconate <=> 2-Oxo-5-methyl-cis-muconate (R05389, EC 5.3.2.6). Catalysed by 4-oxalocrotonate tautomerase: CXB49_03850, CXB49_10315.
Step 11: 2-Oxo-5-methyl-cis-muconate <=> 2-Hydroxy-cis-hex-2,4-dienoate. 2-Oxo-5-methyl-cis-muconate <=> 2-Hydroxy-cis-hex-2,4-dienoate + CO2 (R05374, EC 4.1.1.77). Catalysed by 2-oxo-3-hexenedioate decarboxylase: dmpH.
Step 12: 2-Hydroxy-cis-hex-2,4-dienoate <=> 4-Hydroxy-2-oxohexanoic acid. 2-Hydroxy-cis-hex-2,4-dienoate + H2O <=> 4-Hydroxy-2-oxohexanoic acid (R05864, EC 4.2.1.132). Catalysed by 2-oxopent-4-enoate/cis-2-oxohex-4-enoate hydratase: CXB49_03840.
Step 13: 4-Hydroxy-2-oxohexanoic acid <=> Pyruvate + Propanal. Reaction R05298. No gene is listed for this step.
Step 14: Propanal <=> Propanoyl-CoA. Reaction R09097. No gene is listed for this step.

[Reaction sequence 7 (genes listed for only part of it)]
Step 1: CO2 + D-Ribulose 1,5-bisphosphate <=> 3-Phospho-D-glycerate. Reaction R00024. No gene is listed for this step.
Step 2: 3-Phospho-D-glycerate <=> 3-Phospho-D-glyceroyl phosphate. ATP + 3-Phospho-D-glycerate <=> ADP + 3-Phospho-D-glyceroyl phosphate (R01512, EC 2.7.2.3). Catalysed by phosphoglycerate kinase: pgk (CXB49_20685).
Step 3: 3-Phospho-D-glyceroyl phosphate <=> D-Glyceraldehyde 3-phosphate. D-Glyceraldehyde 3-phosphate + Orthophosphate + NAD+ <=> 3-Phospho-D-glyceroyl phosphate + NADH + H+ (R01061, EC 1.2.1.12). Catalysed by glyceraldehyde 3-phosphate dehydrogenase (phosphorylating): CXB49_04565, gap (CXB49_20690), gap (CXB49_22540).
Step 4: D-Glyceraldehyde 3-phosphate <=> Glycerone phosphate (R01015, EC 5.3.1.1). Catalysed by triosephosphate isomerase (TIM): CXB49_17570.
Step 5: D-Glyceraldehyde 3-phosphate + Glycerone phosphate <=> D-Fructose 1,6-bisphosphate. D-Fructose 1,6-bisphosphate <=> Glycerone phosphate + D-Glyceraldehyde 3-phosphate (R01068, EC 4.1.2.13). Catalysed by fructose-bisphosphate aldolase, class II: CXB49_20675.
Step 6: D-Fructose 1,6-bisphosphate <=> D-Fructose 6-phosphate. D-Fructose 1,6-bisphosphate + H2O <=> D-Fructose 6-phosphate + Orthophosphate (R00762, EC 3.1.3.11). Catalysed by fructose-1,6-bisphosphatase I: CXB49_09655.
Step 7: D-Fructose 6-phosphate + D-Glyceraldehyde 3-phosphate <=> D-Erythrose 4-phosphate + D-Xylulose 5-phosphate. Reaction R01067 (CXB49_17005, CXB49_18030, CXB49_18035, tkt), as in step 1 of reaction sequence 2.
Step 8: D-Erythrose 4-phosphate + Glycerone phosphate <=> Sedoheptulose 1,7-bisphosphate. Sedoheptulose 1,7-bisphosphate <=> Glycerone phosphate + D-Erythrose 4-phosphate (R01829, EC 4.1.2.13). Catalysed by fructose-bisphosphate aldolase, class II: CXB49_20675.
Step 9: From the product of step 7: D-Erythrose 4-phosphate + D-Fructose 6-phosphate <=> Sedoheptulose 7-phosphate + D-Glyceraldehyde 3-phosphate. Reaction R08575 (tal), as in step 2 of reaction sequence 2.
Step 10: From the product of step 8: Sedoheptulose 1,7-bisphosphate <=> Sedoheptulose 7-phosphate. Reaction R01845. No gene is listed for this step.
Step 11: Sedoheptulose 7-phosphate + D-Glyceraldehyde 3-phosphate <=> D-Ribose 5-phosphate + D-Xylulose 5-phosphate. Reaction R01641 (CXB49_17005, CXB49_18030, CXB49_18035, tkt), as in step 3 of reaction sequence 2.
Step 12: D-Ribose 5-phosphate <=> D-Ribulose 5-phosphate. Reaction R01056. No gene is listed for this step.
Step 13: From the product of step 11: D-Xylulose 5-phosphate <=> D-Ribulose 5-phosphate. Reaction R01529 (CXB49_11575), as in step 4 of reaction sequence 2.
Step 14: D-Ribulose 5-phosphate <=> D-Ribulose 1,5-bisphosphate. Reaction R01523. No gene is listed for this step.

[Reaction sequence 8 (genes listed for only part of it)]
Step 1: beta-D-Glucose 6-phosphate <=> D-Glucono-1,5-lactone 6-phosphate. Reaction R02736 (zwf), as in step 1 of reaction sequence 3. Alternatively: beta-D-Glucose 6-phosphate + NAD+ <=> D-Glucono-1,5-lactone 6-phosphate + NADH + H+ (R10907, EC 1.1.1.363). Catalysed by glucose-6-phosphate 1-dehydrogenase: zwf.
Step 2: D-Glucono-1,5-lactone 6-phosphate <=> 6-Phospho-D-gluconate. Reaction R02035 (pgl), as in step 2 of reaction sequence 3.
Step 3: 6-Phospho-D-gluconate <=> D-Ribulose 5-phosphate. Reaction R01528 or R10221. No gene is listed for this step.
Step 4: D-Ribulose 5-phosphate <=> D-Xylulose 5-phosphate. Reaction R01529 (CXB49_11575), as in step 4 of reaction sequence 2.
Step 5: From the product of step 3: D-Ribulose 5-phosphate <=> D-Ribose 5-phosphate. Reaction R01056. No gene is listed for this step.
Step 6: D-Ribose 5-phosphate + D-Xylulose 5-phosphate <=> Sedoheptulose 7-phosphate + D-Glyceraldehyde 3-phosphate. Reaction R01641 (CXB49_17005, CXB49_18030, CXB49_18035, tkt), as in step 3 of reaction sequence 2.
Step 7: Sedoheptulose 7-phosphate + D-Glyceraldehyde 3-phosphate <=> D-Erythrose 4-phosphate + D-Fructose 6-phosphate. Reaction R08575 (tal), as in step 2 of reaction sequence 2.
Step 8: D-Erythrose 4-phosphate + D-Xylulose 5-phosphate <=> D-Fructose 6-phosphate + D-Glyceraldehyde 3-phosphate. Reaction R01067 (CXB49_17005, CXB49_18030, CXB49_18035, tkt), as in step 1 of reaction sequence 2.
Step 9: D-Fructose 6-phosphate <=> alpha-D-Glucose 6-phosphate. alpha-D-Glucose 6-phosphate <=> D-Fructose 6-phosphate (R13199, EC 5.3.1.9). Catalysed by glucose-6-phosphate isomerase: CXB49_10160, CXB49_20310.
Step 10: alpha-D-Glucose 6-phosphate <=> beta-D-Glucose 6-phosphate (R02739, EC 5.1.3.15, 5.3.1.9). Catalysed by glucose-6-phosphate 1-epimerase: CXB49_21355; glucose-6-phosphate isomerase: CXB49_10160, CXB49_20310.

[Reaction sequence 9 (genes listed for only part of it)]
Step 1: Acetyl-CoA <=> Pyruvate. Reaction R01196 or R10866. No gene is listed for this step.
Step 2: Pyruvate <=> Phosphoenolpyruvate. ATP + Pyruvate + H2O <=> AMP + Phosphoenolpyruvate + Orthophosphate (R00199, EC 2.7.9.2). Catalysed by pyruvate, water dikinase: CXB49_02870.
Step 3: Phosphoenolpyruvate <=> Oxaloacetate. Orthophosphate + Oxaloacetate <=> H2O + Phosphoenolpyruvate + CO2 (R00345, EC 4.1.1.31). Catalysed by phosphoenolpyruvate carboxylase: CXB49_20425.
Step 4: Oxaloacetate <=> (S)-Malate. Reaction R00342 (CXB49_16870), as in step 8 of reaction sequence 1.
Step 5: (S)-Malate <=> Fumarate. Reaction R01082 (CXB49_04165, fumC), as in step 7 of reaction sequence 1.
Step 6: Fumarate <=> Succinate. Reaction R02164 (sdhA, sdhB, sdhC, sdhD), as in step 6 of reaction sequence 1.
Step 7: Succinate <=> Succinyl-CoA. ATP + Succinate + CoA <=> ADP + Orthophosphate + Succinyl-CoA (R00405, EC 6.2.1.5). Catalysed by succinyl-CoA synthetase alpha subunit: CXB49_16805; succinyl-CoA synthetase beta subunit: CXB49_16810.
Step 8: Succinyl-CoA <=> 2-Oxoglutarate. Reaction R01197. No gene is listed for this step.
Step 9: 2-Oxoglutarate <=> Isocitrate. Isocitrate + NADP+ <=> 2-Oxoglutarate + CO2 + NADPH + H+ (R00267, EC 1.1.1.42). Catalysed by isocitrate dehydrogenase: CXB49_03075.
Step 10: Isocitrate <=> cis-Aconitate. Isocitrate <=> cis-Aconitate + H2O (R01900, EC 4.2.1.3). Catalysed by aconitate hydratase 2 / 2-methylisocitrate dehydratase: acnB; aconitate hydratase A / 2-methylisocitrate dehydratase: acnA.
Step 11: cis-Aconitate <=> Citrate. Citrate <=> cis-Aconitate + H2O (R01325, EC 4.2.1.3). Catalysed by aconitate hydratase 2 / 2-methylisocitrate dehydratase: acnB; aconitate hydratase A / 2-methylisocitrate dehydratase: acnA.
Step 12: Citrate <=> (3S)-Citryl-CoA. Reaction R01322. No gene is listed for this step.
Step 13: (3S)-Citryl-CoA <=> Oxaloacetate + Acetyl-CoA. Reaction R00354. No gene is listed for this step.

[Reaction sequence 10 (genes listed for only part of it)]
Step 1: Glycine <=> L-Serine. 5,10-Methylenetetrahydrofolate + Glycine + H2O <=> Tetrahydrofolate + L-Serine (R00945, EC 2.1.2.1). Catalysed by glycine hydroxymethyltransferase: glyA (CXB49_15900).
Step 2: L-Serine <=> Hydroxypyruvate. Reaction R00588. No gene is listed for this step.
Step 3: Hydroxypyruvate <=> D-Glycerate. D-Glycerate + NAD+ <=> Hydroxypyruvate + NADH + H+ (R01388, EC 1.1.1.29). Catalysed by glycerate dehydrogenase: CXB49_02335.
Step 4: D-Glycerate <=> 2-Phospho-D-glycerate. D-Glycerate + ATP <=> 2-Phospho-D-glycerate + ADP (R08572, EC 2.7.1.165). Catalysed by glycerate 2-kinase: CXB49_03095.
Step 5: 2-Phospho-D-glycerate <=> Phosphoenolpyruvate. 2-Phospho-D-glycerate <=> Phosphoenolpyruvate + H2O (R00658, EC 4.2.1.11). Catalysed by enolase 1/2/3: CXB49_04275.
Step 6: Phosphoenolpyruvate <=> Oxaloacetate. Reaction R00345 (CXB49_20425), as in step 3 of reaction sequence 9.
Step 7: Oxaloacetate <=> (S)-Malate. Reaction R00342 (CXB49_16870), as in step 8 of reaction sequence 1.
Step 8: (S)-Malate <=> L-Malyl-CoA. Reaction R01256. No gene is listed for this step.
Step 9: L-Malyl-CoA <=> Glyoxylate. Reaction R00473. No gene is listed for this step.
Step 10: Glyoxylate <=> Glycine. Reaction R00588. No gene is listed for this step.

[Reaction sequence 11]
Step 1: Sulfate <=> Adenylyl sulfate. ATP + Sulfate <=> Diphosphate + Adenylyl sulfate (R00529, EC 2.7.7.4). Catalysed by sulfate adenylyltransferase subunit 1: CXB49_09380; sulfate adenylyltransferase subunit 2: CXB49_09375.
Step 2: Adenylyl sulfate <=> 3'-Phosphoadenylyl sulfate. ATP + Adenylyl sulfate <=> ADP + 3'-Phosphoadenylyl sulfate (R00509, EC 2.7.1.25). Catalysed by adenylylsulfate kinase: cysC (CXB49_12045).
Step 3: 3'-Phosphoadenylyl sulfate <=> Sulfite. Thioredoxin + 3'-Phosphoadenylyl sulfate <=> Thioredoxin disulfide + Sulfite + Adenosine 3',5'-bisphosphate (R02021, EC 1.8.4.8). Catalysed by phosphoadenosine phosphosulfate reductase: CXB49_03475.
Step 4: Sulfite <=> Hydrogen sulfide. Hydrogen sulfide + 3 NADP+ + 3 H2O <=> Sulfite + 3 NADPH + 3 H+ (R00858, EC 1.8.1.2). Catalysed by sulfite reductase (NADPH) hemoprotein beta-component: CXB49_03480.

[Reaction sequence 12 (genes listed for only part of it)]
Step 1: L-Aspartate <=> 4-Phospho-L-aspartate. ATP + L-Aspartate <=> ADP + 4-Phospho-L-aspartate (R00480, EC 2.7.2.4). Catalysed by aspartate kinase: CXB49_17165.
Step 2: 4-Phospho-L-aspartate <=> L-Aspartate 4-semialdehyde. L-Aspartate 4-semialdehyde + Orthophosphate + NADP+ <=> 4-Phospho-L-aspartate + NADPH + H+ (R02291, EC 1.2.1.11). Catalysed by aspartate-semialdehyde dehydrogenase: asd (CXB49_07870), CXB49_07875.
Step 3: L-Aspartate 4-semialdehyde <=> L-2,4-Diaminobutanoate. L-Glutamate + L-Aspartate 4-semialdehyde <=> 2-Oxoglutarate + L-2,4-Diaminobutanoate (R06977, EC 2.6.1.76). Catalysed by diaminobutyrate-2-oxoglutarate transaminase: CXB49_11440.
Step 4: L-2,4-Diaminobutanoate <=> N(gamma)-Acetyldiaminobutyrate. Reaction R06978. No gene is listed for this step.
Step 5: N(gamma)-Acetyldiaminobutyrate <=> Ectoine. Reaction R06979. No gene is listed for this step.

[Reaction sequence 13 (genes listed for only part of it)]
Step 1: S,S-Dimethyl-beta-propiothetin <=> 3-(Methylthio)propanoate. Reaction R10333. No gene is listed for this step.
Step 2: 3-(Methylthio)propanoate <=> 3-(Methylthio)propanoyl-CoA. ATP + 3-(Methylthio)propanoate + CoA <=> AMP + Diphosphate + 3-(Methylthio)propanoyl-CoA (R10820, EC 6.2.1.44). Catalysed by 3-(methylthio)propionyl---CoA ligase: CXB49_01400.
Step 3: 3-(Methylthio)propanoyl-CoA <=> 3-(Methylthio)acryloyl-CoA. 3-(Methylthio)propanoyl-CoA + Acceptor <=> 3-(Methylthio)acryloyl-CoA + Reduced acceptor (R11130, EC 1.3.99.41). Catalysed by 3-(methylsulfanyl)propanoyl-CoA dehydrogenase: CXB49_02190, CXB49_13440.
Step 4: 3-(Methylthio)acryloyl-CoA <=> Methanethiol + Acetaldehyde. Reaction R10936. No gene is listed for this step.

[Further reactions]
- Acetyl-CoA <=> Malonyl-CoA. ATP + Acetyl-CoA + HCO3- <=> ADP + Orthophosphate + Malonyl-CoA (R00742, EC 6.4.1.2). Catalysed by acetyl-CoA carboxylase, biotin carboxylase subunit: accC (CXB49_17335); acetyl-CoA carboxylase carboxyl transferase subunit alpha: CXB49_05570; acetyl-CoA carboxylase carboxyl transferase subunit beta: CXB49_07910; acetyl-CoA carboxylase biotin carboxyl carrier protein: CXB49_17330.
- (S)-3-Hydroxybutanoyl-CoA <=> Acetoacetyl-CoA. (S)-3-Hydroxybutanoyl-CoA + NAD+ <=> Acetoacetyl-CoA + NADH + H+ (R01975, EC 1.1.1.35). Catalysed by 3-hydroxyacyl-CoA dehydrogenase: CXB49_08140.
- Acetoacetyl-CoA <=> Acetyl-CoA. 2 Acetyl-CoA <=> CoA + Acetoacetyl-CoA (R00238, EC 2.3.1.16, 2.3.1.9). Catalysed by acetyl-CoA C-acetyltransferase: CXB49_07800, CXB49_12125; acetyl-CoA acyltransferase: CXB49_08145.
- Acetoacetyl-CoA <=> (R)-3-Hydroxybutanoyl-CoA. (R)-3-Hydroxybutanoyl-CoA + NADP+ <=> Acetoacetyl-CoA + NADPH + H+ (R01977, EC 1.1.1.36). Catalysed by acetoacetyl-CoA reductase: CXB49_10185.
- (R)-3-Hydroxybutanoyl-CoA <=> Crotonoyl-CoA. (R)-3-Hydroxybutanoyl-CoA <=> Crotonoyl-CoA + H2O (R03027, EC 4.2.1.55). Catalysed by 3-hydroxybutyryl-CoA dehydratase: CXB49_02175.
- Oxaloacetate + Acetyl-CoA <=> Citrate. Citrate + CoA <=> Acetyl-CoA + H2O + Oxaloacetate (R00351, EC 2.3.3.1, 2.3.3.5). Catalysed by citrate synthase: gltA (CXB49_16835); 2-methylcitrate synthase: CXB49_12295.
- Isocitrate <=> Oxalosuccinate. Isocitrate + NADP+ <=> Oxalosuccinate + NADPH + H+ (R01899, EC 1.1.1.42). Catalysed by isocitrate dehydrogenase: CXB49_03075.
- Oxalosuccinate <=> 2-Oxoglutarate. Oxalosuccinate <=> 2-Oxoglutarate + CO2 (R00268, EC 1.1.1.42). Catalysed by isocitrate dehydrogenase: CXB49_03075.
- 2-Oxoglutarate <=> L-Glutamate. L-Glutamate + NADP+ + H2O <=> 2-Oxoglutarate + Ammonia + NADPH + H+ (R00248, EC 1.4.1.13). Catalysed by glutamate synthase (NADPH) large chain: CXB49_18085; glutamate synthase (NADPH) small chain: CXB49_18080.
- 5-Oxopentanoate <=> Glutarate. 5-Oxopentanoate + NAD+ + H2O <=> Glutarate + NADH + H+ (R02401, EC 1.2.1.20). Catalysed by succinate-semialdehyde dehydrogenase / glutarate-semialdehyde dehydrogenase: CXB49_01710.
- Glutarate <=> Glutaryl-CoA. Glutarate + Succinyl-CoA <=> Glutaryl-CoA + Succinate (R13035, EC 2.8.3.-). Catalysed by glutaryl-CoA transferase: CXB49_01760.
- Glutaryl-CoA <=> Crotonoyl-CoA. Glutaryl-CoA + Electron-transferring flavoprotein <=> Crotonoyl-CoA + Reduced electron-transferring flavoprotein + CO2 (R02488, EC 1.3.8.6). Catalysed by glutaryl-CoA dehydrogenase: CXB49_01755.
- (3S)-3-Hydroxyadipyl-CoA <=> 3-Oxoadipyl-CoA. (3S)-3-Hydroxyadipyl-CoA + NAD+ <=> 3-Oxoadipyl-CoA + NADH + H+ (R06941, EC 1.1.1.157). Catalysed by 3-hydroxybutyryl-CoA dehydrogenase: CXB49_12135.
- 3-Oxoadipyl-CoA <=> Succinyl-CoA. Succinyl-CoA + Acetyl-CoA <=> CoA + 3-Oxoadipyl-CoA (R00829, EC 2.3.1.16, 2.3.1.174). Catalysed by acetyl-CoA acyltransferase: CXB49_08145; 3-oxoadipyl-CoA thiolase: pcaF (CXB49_05285), pcaF (CXB49_05355).
- Acetate <=> Acetyl-CoA. ATP + Acetate + CoA <=> AMP + Diphosphate + Acetyl-CoA (R00235, EC 6.2.1.1). Catalysed by acetyl-CoA synthetase: acs (CXB49_05110).
- 10-Formyltetrahydrofolate <=> 5,10-Methenyltetrahydrofolate. 5,10-Methenyltetrahydrofolate + H2O <=> 10-Formyltetrahydrofolate + H+ (R01655, EC 3.5.4.9). Catalysed by methylenetetrahydrofolate dehydrogenase (NADP+) / methenyltetrahydrofolate cyclohydrolase: CXB49_12760.
- 5,10-Methenyltetrahydrofolate <=> 5,10-Methylenetetrahydrofolate. 5,10-Methylenetetrahydrofolate + NADP+ <=> 5,10-Methenyltetrahydrofolate + NADPH (R01220, EC 1.5.1.5). Catalysed by methylenetetrahydrofolate dehydrogenase (NADP+) / methenyltetrahydrofolate cyclohydrolase: CXB49_12760.
- 5,10-Methylenetetrahydrofolate <=> 5-Methyltetrahydrofolate. 5-Methyltetrahydrofolate + NAD+ <=> 5,10-Methylenetetrahydrofolate + NADH + H+ (R07168, EC 1.5.1.54). Catalysed by methylenetetrahydrofolate reductase (NADH): metF (CXB49_17435).
- (2R)-O-Phospho-3-sulfolactate <=> (2R)-3-Sulfolactate. (2R)-O-Phospho-3-sulfolactate + H2O <=> (2R)-3-Sulfolactate + Orthophosphate (R05789, EC 3.1.3.71). Catalysed by 2-phosphosulfolactate phosphatase: CXB49_19560.
- (2R)-3-Sulfolactate <=> 3-Sulfopyruvate. (2R)-3-Sulfolactate + NAD+ <=> 3-Sulfopyruvate + NADH + H+ (R07136, EC 1.1.1.37). Catalysed by malate dehydrogenase: CXB49_16870.
- 5-Carboxymethyl-2-hydroxymuconate <=> 5-Carboxy-2-oxohept-3-enedioate (R04379, EC 5.3.3.10). Catalysed by 5-carboxymethyl-2-hydroxymuconate isomerase: CXB49_01365.
- 2,3-Dihydroxy-p-cumate <=> 2-Hydroxy-3-carboxy-6-oxo-7-methylocta-2,4-dienoate. 2,3-Dihydroxy-p-cumate + Oxygen <=> 2-Hydroxy-3-carboxy-6-oxo-7-methylocta-2,4-dienoate (R05248, EC 1.13.11.-). Catalysed by 2,3-dihydroxy-p-cumate/2,3-dihydroxybenzoate 3,4-dioxygenase: CXB49_03825.
- 2-Hydroxy-3-carboxy-6-oxo-7-methylocta-2,4-dienoate <=> 2-Hydroxy-6-oxo-7-methylocta-2,4-dienoate. 2-Hydroxy-3-carboxy-6-oxo-7-methylocta-2,4-dienoate <=> 2-Hydroxy-6-oxo-7-methylocta-2,4-dienoate + CO2 (R05377, EC 4.1.1.-). Catalysed by HCOMODA/2-hydroxy-3-carboxy-muconic semialdehyde decarboxylase: CXB49_03830.
- 3-Oxopropanoate <=> Acetyl-CoA. 3-Oxopropanoate + CoA + NAD+ <=> Acetyl-CoA + CO2 + NADH + H+ (R00705, EC 1.2.1.18, 1.2.1.27). Catalysed by malonate-semialdehyde dehydrogenase (acetylating) / methylmalonate-semialdehyde dehydrogenase: mmsA (CXB49_12140), mmsA (CXB49_15275).
- 3-Oxopropanoate <=> Acetyl-CoA. 3-Oxopropanoate + CoA + NADP+ <=> Acetyl-CoA + CO2 + NADPH + H+ (R00706, EC 1.2.1.18). Catalysed by malonate-semialdehyde dehydrogenase (acetylating) / methylmalonate-semialdehyde dehydrogenase: mmsA.
- D-Fructose 6-phosphate <=> D-Fructose 1,6-bisphosphate. ATP + D-Fructose 6-phosphate <=> ADP + D-Fructose 1,6-bisphosphate (R00756, EC 2.7.1.11). Catalysed by ATP-dependent phosphofructokinase / diphosphate-dependent phosphofructokinase: CXB49_13690.
- (S)-Malate <=> Pyruvate + CO2. (S)-Malate + NADP+ <=> Pyruvate + CO2 + NADPH + H+ (R00216, EC 1.1.1.40). Catalysed by malate dehydrogenase (oxaloacetate-decarboxylating)(NADP+): CXB49_01485.
- 2-Oxo-2,3-dihydrofuran-5-acetate <=> 3-Oxoadipate. 2-Oxo-2,3-dihydrofuran-5-acetate + H2O <=> 3-Oxoadipate (R02991, EC 3.1.1.24). Catalysed by 3-oxoadipate enol-lactonase: CXB49_15665.
- Nitrate <=> Nitrite. Nitrate + Hydroquinone <=> Nitrite + Quinone + H2O (R09497, EC 1.7.5.1). Catalysed by nitrate reductase / nitrite oxidoreductase, alpha subunit: CXB49_09165; nitrate reductase / nitrite oxidoreductase, beta subunit: narH; nitrate reductase gamma subunit: narI.
- Nitric oxide <=> Nitrous oxide. 2 Nitric oxide + 2 Ferrocytochrome c + 2 H+ <=> Nitrous oxide + 2 Ferricytochrome c + H2O (R00294, EC 1.7.2.5). Catalysed by nitric oxide reductase subunit B: CXB49_04075.
- Acetaldehyde <=> Acetate. Acetaldehyde + NAD+ + H2O <=> Acetate + NADH + H+ (R00710, EC 1.2.1.3). Catalysed by alcohol / (R,R)-butanediol / aldehyde dehydrogenase: CXB49_12325.
- Glycolate <=> Glyoxylate. Glycolate + NAD+ <=> Glyoxylate + NADH + H+ (R00717, EC 1.1.1.29). Catalysed by glycerate dehydrogenase: CXB49_02335.
- Fumarate + Acetoacetate <=> 4-Fumarylacetoacetate. Acetoacetate + Fumarate <=> 4-Fumarylacetoacetate + H2O (R01364, EC 3.7.1.2). Catalysed by fumarylacetoacetate (FAA) hydrolase: CXB49_17410.
- Pyruvate <=> Phosphoenolpyruvate. ATP + Pyruvate <=> ADP + Phosphoenolpyruvate (R00200, EC 2.7.1.40). Catalysed by pyruvate kinase: pyk (CXB49_21075).
- Pyruvate <=> Acetyl-CoA. Pyruvate + CoA + NAD+ <=> Acetyl-CoA + CO2 + NADH + H+ (R00209, EC 1.2.1.104). Catalysed by pyruvate dehydrogenase E1 component: aceE (CXB49_22385); dihydrolipoyl dehydrogenase: CXB49_08830, lpdA (CXB49_16815), lpdA (CXB49_22395); pyruvate dehydrogenase E2 component (dihydrolipoyllysine-residue acetyltransferase): aceF (CXB49_22390).
- Pyruvate <=> Acetyl-CoA. Acetyl-CoA + Formate <=> CoA + Pyruvate (R00212, EC 2.3.1.54). Catalysed by formate C-acetyltransferase: pflB (CXB49_15380).

Name of this pathway: Microbial metabolism in diverse environments - Chromobacterium sp. ATCC 53434
KEGG pathway chro01120
Class: Pathway map
